# Carbapenem biosynthesis - Sinorhizobium meliloti 1021
KEGG pathway sme00332
Organism: Sinorhizobium meliloti 1021 (Prokaryotes > Bacteria > Alphaproteobacteria > Sinorhizobium)
The steps and any description are KEGG's general ones. This genome's genes are matched to them by orthology.
Class: Metabolism > Biosynthesis of other secondary metabolites

Reactions
* L-Glutamate => L-Glutamyl 5-phosphate. ATP + L-Glutamate <=> ADP + L-Glutamyl 5-phosphate (R00239, EC 2.7.2.11). Catalysed by glutamate 5-kinase: proB2 (SMc03252), proB1 (SMc03776).
* L-Glutamyl 5-phosphate => L-Glutamate 5-semialdehyde. L-Glutamate 5-semialdehyde + Orthophosphate + NADP+ <=> L-Glutamyl 5-phosphate + NADPH + H+ (R03313, EC 1.2.1.41). Catalysed by glutamate-5-semialdehyde dehydrogenase: proA (SMc03777).
